purine deoxyribonucleosides degradation I in an organism or community that the file does not name
Subsystem of output_orthofinder_from_HS (PaulineGHG/aucomana), a genome-scale metabolic model of an organism or community that the file does not name. It holds 4 reactions and 2 genes.

1. adenosine deaminase
   H+ + H2O + 2'-deoxyadenosine => ammonium + 2'-deoxyinosine  (cytosol)
   Genes: EC042_1791

2. purine nucleoside phosphorylase
   2'-deoxyinosine + phosphate <=> hypoxanthine + 2-deoxy-α-D-ribose 1-phosphate  (cytosol)
   Genes: EC042_4881

3. purine nucleoside phosphorylase
   2'-deoxyadenosine + phosphate <=> adenine + 2-deoxy-α-D-ribose 1-phosphate  (cytosol)
   Genes: EC042_4881

4. purine nucleoside phosphorylase
   2'-deoxyguanosine + phosphate <=> guanine + 2-deoxy-α-D-ribose 1-phosphate  (cytosol)
   Genes: EC042_4881